Pentose phosphate pathway in an organism or community that the file does not name
Subsystem of SRR9206185.asm1 (Gibbons-Lab/2021_microbiome_course_data), a genome-scale metabolic model of an organism or community that the file does not name. It holds 15 reactions and 18 genes.
The model file names no subsystems; reactions are grouped by the subsystem or pathway that their identifiers have in BiGG, VMH, KEGG or MetaCyc, so a group may be only a fragment of its pathway.

- D-Glucose 6-phosphate + NADP+ <-> 6-phospho-D-glucono-1,5-lactone + H+ + NADPH in the cytosol. Glucose 6-phosphate dehydrogenase (EC 1.1.1.363, 1.1.1.49), encoded by k141_2_52.
- 6-phospho-D-glucono-1,5-lactone + H2O -> 6-Phospho-D-gluconate + H+ in the cytosol. 6-phosphogluconolactonase (EC 3.1.1.31), encoded by k141_103_86 or k141_128_122 or k141_159_11 or k141_2_52 or k141_2_53.
- 6-Phospho-D-gluconate -> 2-Dehydro-3-deoxy-D-gluconate 6-phosphate + H2O in the cytosol. 6-phosphogluconate dehydratase (EC 4.2.1.12), encoded by k141_149_136.
- 2-Dehydro-3-deoxy-D-gluconate 6-phosphate -> Glyceraldehyde 3-phosphate + Pyruvate in the cytosol. 2-dehydro-3-deoxy-phosphogluconate aldolase (EC 4.1.2.14, 4.1.2.55), encoded by k141_23_4.
- Glyceraldehyde 3-phosphate + Sedoheptulose 7-phosphate <-> D-Erythrose 4-phosphate + D-Fructose 6-phosphate in the cytosol. Transaldolase (EC 2.2.1.2), encoded by k141_113_3.
- Sedoheptulose 1,7-bisphosphate <-> Dihydroxyacetone phosphate + D-Erythrose 4-phosphate in the cytosol. Sedoheptulose 1,7-bisphosphate D-glyceraldehyde-3-phosphate-lyase (EC 4.1.2.13), encoded by k141_121_32.
- D-Erythrose 4-phosphate + D-Xylulose 5-phosphate <-> D-Fructose 6-phosphate + Glyceraldehyde 3-phosphate in the cytosol. Transketolase (EC 2.2.1.1), encoded by k141_33_64.
- Alpha-D-Ribose 5-phosphate + D-Xylulose 5-phosphate <-> Glyceraldehyde 3-phosphate + Sedoheptulose 7-phosphate in the cytosol. Transketolase (EC 2.2.1.1), encoded by k141_33_64.
- ATP + Sedoheptulose 7-phosphate -> ADP + H+ + Sedoheptulose 1,7-bisphosphate in the cytosol. Phosphofructokinase (s7p) (EC 2.7.1.11), encoded by k141_149_121 or k141_156_62.
- H2O + Sedoheptulose 1,7-bisphosphate -> Phosphate + Sedoheptulose 7-phosphate in the cytosol. Sedoheptulose-bisphosphatase (EC 3.1.3.11, 3.1.3.37), encoded by k141_2_45.
- 6-Phospho-D-gluconate + NADP+ -> CO2 + NADPH + D-Ribulose 5-phosphate in the cytosol. Phosphogluconate dehydrogenase (EC 1.1.1.351, 1.1.1.44), encoded by k141_2_51.
- D-Ribulose 5-phosphate <-> D-Xylulose 5-phosphate in the cytosol. Ribulose 5-phosphate 3-epimerase (EC 5.1.3.1), encoded by k141_61_11.
- Alpha-D-Ribose 5-phosphate <-> D-Ribulose 5-phosphate in the cytosol. Ribose-5-phosphate isomerase (EC 5.3.1.6), encoded by k141_127_26 or k141_33_63.
- D-Glucose 6-phosphate <-> Beta D glucose 6 phosphate in the cytosol. Glucose 6 phosphate isomerase (EC 5.1.3.15, 5.3.1.9), encoded by k141_149_181.
- Beta D glucose 6 phosphate + NADP+ -> 6-phospho-D-glucono-1,5-lactone + H+ + NADPH in the cytosol. Beta-D-Glucose-6-phosphate NADP+ 1-oxoreductase (EC 1.1.1.363, 1.1.1.49), encoded by k141_2_52.

Genes: k141_23_4, k141_149_136, k141_121_32, k141_2_52, k141_149_181, k141_2_51, k141_149_121, k141_156_62, k141_103_86, k141_128_122, k141_159_11, k141_2_53, k141_61_11, k141_127_26, k141_33_63, k141_2_45, k141_113_3, k141_33_64